# Fatty acid degradation - Pseudomonas sp. UW4
KEGG pathway ppuu00071
Organism: Pseudomonas sp. UW4 (Prokaryotes > Bacteria > other Gammaproteobacteria > Pseudomonas)
Projected from a reference pathway through KEGG orthologs, so not all of it need apply to this organism.
Class: Metabolism > Lipid metabolism

[beta-Oxidation (module M00087, complete in this genome)]
1. Palmitoyl-CoA => trans-Hexadec-2-enoyl-CoA. Palmitoyl-CoA + FAD <=> trans-Hexadec-2-enoyl-CoA + FADH2 (R01279, EC 1.3.8.7, 1.3.8.8, 1.3.99.-). Catalysed by acyl-CoA dehydrogenase: PputUW4_01770, PputUW4_03338, PputUW4_03574, PputUW4_02291, PputUW4_02067, PputUW4_02074, PputUW4_02601, PputUW4_02751, PputUW4_02077; long-chain-acyl-CoA dehydrogenase: PputUW4_04528; acyl-CoA dehydrogenase: fadE (PputUW4_04060).
2. trans-Hexadec-2-enoyl-CoA <=> (S)-3-Hydroxyhexadecanoyl-CoA. (S)-3-Hydroxyhexadecanoyl-CoA <=> trans-Hexadec-2-enoyl-CoA + H2O (R04738, EC 4.2.1.17). Catalysed by enoyl-CoA hydratase: PputUW4_02466; 3-hydroxyacyl-CoA dehydrogenase / enoyl-CoA hydratase / 3-hydroxybutyryl-CoA epimerase: fadJ (PputUW4_03683); 3-hydroxyacyl-CoA dehydrogenase / enoyl-CoA hydratase / 3-hydroxybutyryl-CoA epimerase / enoyl-CoA isomerase: fadB (PputUW4_03523).
3. (S)-3-Hydroxyhexadecanoyl-CoA <=> 3-Oxopalmitoyl-CoA. (S)-3-Hydroxyhexadecanoyl-CoA + NAD+ <=> 3-Oxopalmitoyl-CoA + NADH + H+ (R04737, EC 1.1.1.35). Catalysed by 3-hydroxyacyl-CoA dehydrogenase / enoyl-CoA hydratase / 3-hydroxybutyryl-CoA epimerase: fadJ; 3-hydroxyacyl-CoA dehydrogenase / enoyl-CoA hydratase / 3-hydroxybutyryl-CoA epimerase / enoyl-CoA isomerase: fadB.
4. 3-Oxopalmitoyl-CoA <=> Tetradecanoyl-CoA + Acetyl-CoA. Tetradecanoyl-CoA + Acetyl-CoA <=> CoA + 3-Oxopalmitoyl-CoA (R03991, EC 2.3.1.16). Catalysed by acetyl-CoA acyltransferase: PputUW4_01341, fadA (PputUW4_03522).
5. Tetradecanoyl-CoA => trans-Tetradec-2-enoyl-CoA. Tetradecanoyl-CoA + FAD <=> trans-Tetradec-2-enoyl-CoA + FADH2 (R03990, EC 1.3.8.7, 1.3.8.8, 1.3.99.-). Catalysed by acyl-CoA dehydrogenase: PputUW4_01770, PputUW4_03338, PputUW4_03574, PputUW4_02291, PputUW4_02067, PputUW4_02074, PputUW4_02601, PputUW4_02751, PputUW4_02077; long-chain-acyl-CoA dehydrogenase: PputUW4_04528; acyl-CoA dehydrogenase: fadE.
6. trans-Tetradec-2-enoyl-CoA <=> (S)-3-Hydroxytetradecanoyl-CoA. (S)-3-Hydroxytetradecanoyl-CoA <=> trans-Tetradec-2-enoyl-CoA + H2O (R04740, EC 4.2.1.17). Catalysed by enoyl-CoA hydratase: PputUW4_02466; 3-hydroxyacyl-CoA dehydrogenase / enoyl-CoA hydratase / 3-hydroxybutyryl-CoA epimerase: fadJ; 3-hydroxyacyl-CoA dehydrogenase / enoyl-CoA hydratase / 3-hydroxybutyryl-CoA epimerase / enoyl-CoA isomerase: fadB.
7. (S)-3-Hydroxytetradecanoyl-CoA <=> 3-Oxotetradecanoyl-CoA. (S)-3-Hydroxytetradecanoyl-CoA + NAD+ <=> 3-Oxotetradecanoyl-CoA + NADH (R04739, EC 1.1.1.35). Catalysed by 3-hydroxyacyl-CoA dehydrogenase / enoyl-CoA hydratase / 3-hydroxybutyryl-CoA epimerase: fadJ; 3-hydroxyacyl-CoA dehydrogenase / enoyl-CoA hydratase / 3-hydroxybutyryl-CoA epimerase / enoyl-CoA isomerase: fadB.
8. 3-Oxotetradecanoyl-CoA <=> Lauroyl-CoA + Acetyl-CoA. Lauroyl-CoA + Acetyl-CoA <=> CoA + 3-Oxotetradecanoyl-CoA (R03858, EC 2.3.1.16). Catalysed by acetyl-CoA acyltransferase: PputUW4_01341, fadA.
9. Lauroyl-CoA => 2-trans-Dodecenoyl-CoA. Lauroyl-CoA + FAD <=> 2-trans-Dodecenoyl-CoA + FADH2 (R03857, EC 1.3.8.7, 1.3.8.8, 1.3.99.-). Catalysed by acyl-CoA dehydrogenase: PputUW4_01770, PputUW4_03338, PputUW4_03574, PputUW4_02291, PputUW4_02067, PputUW4_02074, PputUW4_02601, PputUW4_02751, PputUW4_02077; long-chain-acyl-CoA dehydrogenase: PputUW4_04528; acyl-CoA dehydrogenase: fadE.
10. 2-trans-Dodecenoyl-CoA <=> (S)-3-Hydroxydodecanoyl-CoA. (S)-3-Hydroxydodecanoyl-CoA <=> 2-trans-Dodecenoyl-CoA + H2O (R04170, EC 4.2.1.17). Catalysed by enoyl-CoA hydratase: PputUW4_02466; 3-hydroxyacyl-CoA dehydrogenase / enoyl-CoA hydratase / 3-hydroxybutyryl-CoA epimerase: fadJ; 3-hydroxyacyl-CoA dehydrogenase / enoyl-CoA hydratase / 3-hydroxybutyryl-CoA epimerase / enoyl-CoA isomerase: fadB.
11. (S)-3-Hydroxydodecanoyl-CoA <=> 3-Oxododecanoyl-CoA. (S)-3-Hydroxydodecanoyl-CoA + NAD+ <=> 3-Oxododecanoyl-CoA + NADH + H+ (R04741, EC 1.1.1.35). Catalysed by 3-hydroxyacyl-CoA dehydrogenase / enoyl-CoA hydratase / 3-hydroxybutyryl-CoA epimerase: fadJ; 3-hydroxyacyl-CoA dehydrogenase / enoyl-CoA hydratase / 3-hydroxybutyryl-CoA epimerase / enoyl-CoA isomerase: fadB.
12. 3-Oxododecanoyl-CoA <=> Decanoyl-CoA + Acetyl-CoA. Decanoyl-CoA + Acetyl-CoA <=> CoA + 3-Oxododecanoyl-CoA (R04742, EC 2.3.1.16). Catalysed by acetyl-CoA acyltransferase: PputUW4_01341, fadA.
13. Decanoyl-CoA => trans-Dec-2-enoyl-CoA. Decanoyl-CoA + FAD <=> trans-Dec-2-enoyl-CoA + FADH2 (R04754, EC 1.3.8.7, 1.3.8.8, 1.3.99.-). Catalysed by acyl-CoA dehydrogenase: PputUW4_01770, PputUW4_03338, PputUW4_03574, PputUW4_02291, PputUW4_02067, PputUW4_02074, PputUW4_02601, PputUW4_02751, PputUW4_02077; long-chain-acyl-CoA dehydrogenase: PputUW4_04528; acyl-CoA dehydrogenase: fadE.
14. trans-Dec-2-enoyl-CoA <=> (S)-Hydroxydecanoyl-CoA. (S)-Hydroxydecanoyl-CoA <=> trans-Dec-2-enoyl-CoA + H2O (R04744, EC 4.2.1.17). Catalysed by enoyl-CoA hydratase: PputUW4_02466; 3-hydroxyacyl-CoA dehydrogenase / enoyl-CoA hydratase / 3-hydroxybutyryl-CoA epimerase: fadJ; 3-hydroxyacyl-CoA dehydrogenase / enoyl-CoA hydratase / 3-hydroxybutyryl-CoA epimerase / enoyl-CoA isomerase: fadB.
15. (S)-Hydroxydecanoyl-CoA <=> 3-Oxodecanoyl-CoA. Reaction R04743. No gene is listed for this step.
16. 3-Oxodecanoyl-CoA <=> Octanoyl-CoA + Acetyl-CoA. Octanoyl-CoA + Acetyl-CoA <=> CoA + 3-Oxodecanoyl-CoA (R03778, EC 2.3.1.16). Catalysed by acetyl-CoA acyltransferase: PputUW4_01341, fadA.
17. Octanoyl-CoA => trans-Oct-2-enoyl-CoA. Octanoyl-CoA + FAD <=> trans-Oct-2-enoyl-CoA + FADH2 (R03777, EC 1.3.8.7, 1.3.8.8, 1.3.99.-). Catalysed by acyl-CoA dehydrogenase: PputUW4_01770, PputUW4_03338, PputUW4_03574, PputUW4_02291, PputUW4_02067, PputUW4_02074, PputUW4_02601, PputUW4_02751, PputUW4_02077; long-chain-acyl-CoA dehydrogenase: PputUW4_04528; acyl-CoA dehydrogenase: fadE.
18. trans-Oct-2-enoyl-CoA <=> (S)-3-Hydroxyoctanoyl-CoA. (S)-3-Hydroxyoctanoyl-CoA <=> trans-Oct-2-enoyl-CoA + H2O (R04746, EC 4.2.1.17). Catalysed by enoyl-CoA hydratase: PputUW4_02466; 3-hydroxyacyl-CoA dehydrogenase / enoyl-CoA hydratase / 3-hydroxybutyryl-CoA epimerase: fadJ; 3-hydroxyacyl-CoA dehydrogenase / enoyl-CoA hydratase / 3-hydroxybutyryl-CoA epimerase / enoyl-CoA isomerase: fadB.
19. (S)-3-Hydroxyoctanoyl-CoA <=> 3-Oxooctanoyl-CoA. (S)-3-Hydroxyoctanoyl-CoA + NAD+ <=> 3-Oxooctanoyl-CoA + NADH + H+ (R04745, EC 1.1.1.35). Catalysed by 3-hydroxyacyl-CoA dehydrogenase / enoyl-CoA hydratase / 3-hydroxybutyryl-CoA epimerase: fadJ; 3-hydroxyacyl-CoA dehydrogenase / enoyl-CoA hydratase / 3-hydroxybutyryl-CoA epimerase / enoyl-CoA isomerase: fadB.
20. 3-Oxooctanoyl-CoA <=> Hexanoyl-CoA + Acetyl-CoA. Hexanoyl-CoA + Acetyl-CoA <=> CoA + 3-Oxooctanoyl-CoA (R04747, EC 2.3.1.16). Catalysed by acetyl-CoA acyltransferase: PputUW4_01341, fadA.
21. Hexanoyl-CoA => trans-Hex-2-enoyl-CoA. Hexanoyl-CoA + FAD <=> trans-Hex-2-enoyl-CoA + FADH2 (R04751, EC 1.3.8.1, 1.3.8.7, 1.3.8.8, 1.3.99.-). Catalysed by butyryl-CoA dehydrogenase: PputUW4_02465; acyl-CoA dehydrogenase: PputUW4_01770, PputUW4_03338, PputUW4_03574, PputUW4_02291, PputUW4_02067, PputUW4_02074, PputUW4_02601, PputUW4_02751, PputUW4_02077; long-chain-acyl-CoA dehydrogenase: PputUW4_04528; acyl-CoA dehydrogenase: fadE.
22. trans-Hex-2-enoyl-CoA <=> (S)-Hydroxyhexanoyl-CoA. (S)-Hydroxyhexanoyl-CoA <=> trans-Hex-2-enoyl-CoA + H2O (R04749, EC 4.2.1.17). Catalysed by enoyl-CoA hydratase: PputUW4_02466; 3-hydroxyacyl-CoA dehydrogenase / enoyl-CoA hydratase / 3-hydroxybutyryl-CoA epimerase: fadJ; 3-hydroxyacyl-CoA dehydrogenase / enoyl-CoA hydratase / 3-hydroxybutyryl-CoA epimerase / enoyl-CoA isomerase: fadB.
23. (S)-Hydroxyhexanoyl-CoA <=> 3-Oxohexanoyl-CoA. (S)-Hydroxyhexanoyl-CoA + NAD+ <=> 3-Oxohexanoyl-CoA + NADH + H+ (R04748, EC 1.1.1.35). Catalysed by 3-hydroxyacyl-CoA dehydrogenase / enoyl-CoA hydratase / 3-hydroxybutyryl-CoA epimerase: fadJ; 3-hydroxyacyl-CoA dehydrogenase / enoyl-CoA hydratase / 3-hydroxybutyryl-CoA epimerase / enoyl-CoA isomerase: fadB.
24. 3-Oxohexanoyl-CoA <=> Butanoyl-CoA + Acetyl-CoA. Acetyl-CoA + Butanoyl-CoA <=> CoA + 3-Oxohexanoyl-CoA (R01177, EC 2.3.1.16, 2.3.1.9). Catalysed by acetyl-CoA C-acetyltransferase: atoB (PputUW4_01994), PputUW4_01654, PputUW4_00575, PputUW4_03684, PputUW4_02464, PputUW4_01695, PputUW4_01593; acetyl-CoA acyltransferase: PputUW4_01341, fadA.
25. Butanoyl-CoA => Crotonoyl-CoA. Butanoyl-CoA + FAD <=> FADH2 + Crotonoyl-CoA (R01175, EC 1.3.8.1, 1.3.8.7, 1.3.99.-). Catalysed by butyryl-CoA dehydrogenase: PputUW4_02465; acyl-CoA dehydrogenase: PputUW4_01770, PputUW4_03338, PputUW4_03574, PputUW4_02291, PputUW4_02067, PputUW4_02074, PputUW4_02601, PputUW4_02751, PputUW4_02077; acyl-CoA dehydrogenase: fadE.
26. Crotonoyl-CoA <=> (S)-3-Hydroxybutanoyl-CoA. (S)-3-Hydroxybutanoyl-CoA <=> Crotonoyl-CoA + H2O (R03026, EC 4.2.1.17). Catalysed by enoyl-CoA hydratase: PputUW4_02466; 3-hydroxyacyl-CoA dehydrogenase / enoyl-CoA hydratase / 3-hydroxybutyryl-CoA epimerase: fadJ; 3-hydroxyacyl-CoA dehydrogenase / enoyl-CoA hydratase / 3-hydroxybutyryl-CoA epimerase / enoyl-CoA isomerase: fadB.
27. (S)-3-Hydroxybutanoyl-CoA <=> Acetoacetyl-CoA. (S)-3-Hydroxybutanoyl-CoA + NAD+ <=> Acetoacetyl-CoA + NADH + H+ (R01975, EC 1.1.1.35). Catalysed by 3-hydroxyacyl-CoA dehydrogenase / enoyl-CoA hydratase / 3-hydroxybutyryl-CoA epimerase: fadJ; 3-hydroxyacyl-CoA dehydrogenase / enoyl-CoA hydratase / 3-hydroxybutyryl-CoA epimerase / enoyl-CoA isomerase: fadB.
28. Acetoacetyl-CoA <=> Acetyl-CoA. 2 Acetyl-CoA <=> CoA + Acetoacetyl-CoA (R00238, EC 2.3.1.16, 2.3.1.9). Catalysed by acetyl-CoA C-acetyltransferase: atoB, PputUW4_01654, PputUW4_00575, PputUW4_03684, PputUW4_02464, PputUW4_01695, PputUW4_01593; acetyl-CoA acyltransferase: PputUW4_01341, fadA.

[Further reactions]
* Hexadecanoic acid <=> Palmitoyl-CoA. ATP + Hexadecanoic acid + CoA <=> AMP + Palmitoyl-CoA + Diphosphate (R01280, EC 6.2.1.3). Catalysed by long-chain-fatty-acid---CoA ligase: fadD1 (PputUW4_04241), fadD2 (PputUW4_04242), PputUW4_04092.
* (S)-3-Hydroxybutanoyl-CoA <=> (R)-3-Hydroxybutanoyl-CoA (R03276, EC 5.1.2.3). Catalysed by 3-hydroxyacyl-CoA dehydrogenase / enoyl-CoA hydratase / 3-hydroxybutyryl-CoA epimerase: fadJ; 3-hydroxyacyl-CoA dehydrogenase / enoyl-CoA hydratase / 3-hydroxybutyryl-CoA epimerase / enoyl-CoA isomerase: fadB.
* Glutaryl-CoA => Crotonoyl-CoA. Glutaryl-CoA + FAD <=> FADH2 + Crotonoyl-CoA + CO2 (R02487, EC 1.3.8.6). Catalysed by glutaryl-CoA dehydrogenase: mmgC (PputUW4_00108).
* cis,cis-3,6-Dodecadienoyl-CoA <=> trans,cis-Lauro-2,6-dienoyl-CoA (R04756, EC 5.3.3.8). Catalysed by 3-hydroxyacyl-CoA dehydrogenase / enoyl-CoA hydratase / 3-hydroxybutyryl-CoA epimerase / enoyl-CoA isomerase: fadB.
* Primary alcohol <=> Aldehyde. Primary alcohol + NAD+ <=> Aldehyde + NADH + H+ (R00623, EC 1.1.1.1). Catalysed by S-(hydroxymethyl)glutathione dehydrogenase / alcohol dehydrogenase: PputUW4_02083, PputUW4_01112.
* Aldehyde <=> Fatty acid. Aldehyde + NAD+ + H2O <=> Fatty acid + NADH + H+ (R00631, EC 1.2.1.3). Catalysed by aldehyde dehydrogenase (NAD+): PputUW4_02736, PputUW4_02747.
* Oxidized rubredoxin => Reduced rubredoxin. 2 Reduced rubredoxin + NAD+ + H+ <=> 2 Oxidized rubredoxin + NADH (R02000, EC 1.18.1.1). Catalysed by rubredoxin---NAD+ reductase: PputUW4_05349.

[Modules complete in this genome]
* beta-Oxidation, acyl-CoA synthesis (M00086)
* beta-Oxidation (M00087)
